Fatty acid oxidation in Vibrio parahaemolyticus SNUVpS 1
Subsystem of AGORA2 Vibrio parahaemolyticus SNUVpS 1, a genome-scale metabolic model of Vibrio parahaemolyticus SNUVpS 1, version 2.01. It holds 30 reactions and 28 genes.

1. acetyl-CoA C-acyltransferase (butanoyl-CoA) (r) (ACACT2r), EC 2.3.1.16
   Acetyl-CoA + Butanoyl-CoA <=> 3-Oxohexanoyl-CoA + Coenzyme A  (cytosol)
   Genes: (C748_RS0109845 or C748_RS0103265) or (C748_RS0120655 or WP_005457699.1 or C748_RS0107020 or C748_RS0102865 or WP_005458696.1) or (C748_RS0102865 or C748_RS0107020 or WP_011106441.1 or WP_017447419.1 or C748_RS0120655 or WP_017448096.1)

2. acetyl-CoA C-acyltransferase (hexanoyl-CoA) (r) (ACACT3r), EC 2.3.1.16
   Acetyl-CoA + Hexanoyl-CoA (n-C6:0CoA) <=> 3-Oxooctanoyl-CoA + Coenzyme A  (cytosol)
   Genes: (C748_RS0109845 or C748_RS0103265) or (WP_005457699.1 or WP_005458696.1 or C748_RS0102865 or C748_RS0107020 or C748_RS0120655)

3. acetyl-CoA C-acyltransferase (octanoyl-CoA) (r) (ACACT4r), EC 2.3.1.16
   Acetyl-CoA + Octanoyl-CoA (n-C8:0CoA) <=> 3-Oxodecanoyl-CoA + Coenzyme A  (cytosol)
   Genes: (C748_RS0103265 or C748_RS0109845) or (C748_RS0120655 or C748_RS0107020 or C748_RS0102865 or WP_005458696.1 or WP_005457699.1)

4. acetyl-CoA C-acyltransferase (decanoyl-CoA) (r) (ACACT5r), EC 2.3.1.16
   Acetyl-CoA + Decanoyl-CoA (n-C10:0CoA) <=> 3-Oxododecanoyl-CoA + Coenzyme A  (cytosol)
   Genes: (C748_RS0103265 or C748_RS0109845) or (C748_RS0120655 or WP_005458696.1 or C748_RS0102865 or C748_RS0107020 or WP_005457699.1)

5. acetyl-CoA C-acyltransferase (dodecanoyl-CoA) (r) (ACACT6r), EC 2.3.1.16
   Acetyl-CoA + Dodecanoyl-CoA (n-C12:0CoA) <=> 3-Oxotetradecanoyl-CoA + Coenzyme A  (cytosol)
   Genes: (C748_RS0109845 or C748_RS0103265) or (C748_RS0107020 or WP_005458696.1 or C748_RS0102865 or WP_005457699.1 or C748_RS0120655)

6. acetyl-CoA C-acyltransferase (tetradecanoyl-CoA) (r) (ACACT7r), EC 2.3.1.16
   Acetyl-CoA + Tetradecanoyl-CoA (n-C14:0CoA) <=> 3-oxopalmitoyl-CoA(4-) + Coenzyme A  (cytosol)
   Genes: (C748_RS0109845 or C748_RS0103265) or (WP_005457699.1 or C748_RS0107020 or WP_005458696.1 or C748_RS0102865 or C748_RS0120655)

7. O-Acylcarnitine acylhydrolase (ACAH)
   Water + O-Acylcarnitine <=> R total + L-Carnitine + proton  (cytosol)
   Genes: WP_017447874.1 or WP_017448949.1

8. Acylcoa Hydrolase, Cis, Cis-11, 14-Eicosadienoyl Coenzyme A (CE4843HYDc)
   cis,cis-11,14-eicosadienoyl-CoA + Water => Coenzyme A + Cis,Cis-11,14-Eicosadienoic Acid + proton  (cytosol)
   Genes: WP_005464966.1 or C748_RS0100375

9. (13Z,16Z)-Docosadi-13,16-enoyl-CoA hydrolase (DCOAH)
   (13Z,16Z)-Docosadi-13,16-enoyl-CoA + Water <=> Coenzyme A + 13,16-Docosadienoic acid + 2 proton  (cytosol)
   Genes: C748_RS0100375 or WP_005464966.1

10. fatty-acyl-ACP hydrolase (FA80ACPHi), EC 3.1.2.21
   Water + Octanoyl-ACP (n-C8:0ACP) => acyl carrier protein + proton + octanoate (n-C8:0)  (cytosol)
   Genes: WP_005464966.1 or C748_RS0100375

11. Acetyl Coenzyme A Acp Transacylase (ACOATA), EC 2.3.1.38
   acyl carrier protein + Acetyl-CoA <=> Acetyl-ACP + Coenzyme A  (cytosol)
   Genes: ((C748_RS0104045 or C748_RS0118880 or C748_RS0111955) and C748_RS0111975) or WP_017448408.1

12. fatty-acyl-ACP hydrolase (FAACPH)
   Decanoyl-ACP (n-C10:0ACP) + Water <=> acyl carrier protein + caprate + proton  (cytosol)
   Genes: C748_RS0100375 or WP_005464966.1

13. Malonyl Coenzyme A-Acp Transacylase (MCOATA), EC 2.3.1.85
   acyl carrier protein + Malonyl-CoA <=> Coenzyme A + Malonyl-[acyl-carrier protein]  (cytosol)
   Genes: C748_RS0111960 or WP_017448362.1

14. fatty-acid-CoA thioesterase (hexadecanoate) (FACOAE160), EC 3.1.2.2, 3.1.2.22
   Water + Palmitoyl-CoA (n-C16:0CoA) => Coenzyme A + proton + Hexadecanoate (n-C16:0)  (cytosol)
   Genes: WP_017448721.1

15. fatty-acid-CoA thioesterase (octadecanoate) (FACOAE180), EC 3.1.2.2
   Water + Stearoyl-CoA (n-C18:0CoA) => Coenzyme A + proton + octadecanoate (n-C18:0)  (cytosol)
   Genes: WP_017448721.1

16. fatty-acid-CoA thioesterase (octadecenoate) (FACOAE181)
   Water + Octadecenoyl-CoA (n-C18:1CoA) => Coenzyme A + proton + octadecenoate (n-C18:1)  (cytosol)
   Genes: WP_017448721.1

17. (3S)-3-Hydroxyacyl-CoA:NAD+ oxidoreductase (HACLCOAOR)
   (S)-3-Hydroxyacyl-CoA + Nicotinamide adenine dinucleotide <=> 3-Oxoacyl-CoA + proton + Nicotinamide adenine dinucleotide - reduced  (cytosol)
   Genes: C748_RS0107025 or C748_RS0120650

18. (3R)-3-Hydroxyacyl-CoA:NADP+ oxidoreductase (HACOAOR)
   Nicotinamide adenine dinucleotide phosphate + (R)-3-Hydroxyacyl-CoA <=> 3-Oxoacyl-CoA + proton + Nicotinamide adenine dinucleotide phosphate - reduced  (cytosol)
   Genes: C748_RS0102860

19. Palmitoyl Coenzyme A Hydrolase (HMR_0350), EC 3.1.2.2
   Water + alpha-Linolenoyl-CoA => Coenzyme A + proton + alpha-linolenate  (cytosol)
   Genes: WP_017448721.1

20. Palmitoyl Coenzyme A Hydrolase (HMR_0362), EC 3.1.2.2
   Water + timnodonyl coenzyme A => Coenzyme A + proton + timnodonic acid C20:5, n-3  (cytosol)
   Genes: WP_017448721.1

21. Palmitoyl Coenzyme A Hydrolase (HMR_0366), EC 3.1.2.2
   clupanodonyl CoA + Water => clupanodonic acid + Coenzyme A + proton  (cytosol)
   Genes: C748_RS0100375 or WP_005464966.1

22. Palmitoyl Coenzyme A Hydrolase (HMR_0378), EC 3.1.2.2
   cervonyl coenzyme A + Water => Coenzyme A + cervonic acid, C22:6 n-3 + proton  (cytosol)
   Genes: WP_017448721.1

23. Palmitoyl Coenzyme A Hydrolase (HMR_0382), EC 3.1.2.2
   11Z,14Z,17Z-Eicosatrienoyl Coenzyme A + Water => 11,14,17-Eicosatrienoic acid + Coenzyme A + proton  (cytosol)
   Genes: C748_RS0100375 or WP_005464966.1

24. Palmitoyl Coenzyme A Hydrolase (HMR_0398), EC 3.1.2.2
   Water + linoleic coenzyme A => Coenzyme A + proton + linoleate  (cytosol)
   Genes: WP_017448721.1

25. Palmitoyl Coenzyme A Hydrolase (HMR_0402), EC 3.1.2.2
   Water + gamma-linolenoyl-CoA(4-) => Coenzyme A + proton + gamma-linolenate  (cytosol)
   Genes: WP_017448721.1

26. Palmitoyl Coenzyme A Hydrolase (HMR_0406), EC 3.1.2.2
   dihomo-gamma-linolenyl coenzyme A + Water => Coenzyme A + dihomo-gamma-linolenic acid (n-6) + proton  (cytosol)
   Genes: WP_017448721.1

27. Palmitoyl Coenzyme A Hydrolase (HMR_0410), EC 3.1.2.2
   arachidonoyl-CoA(4-) + Water => arachidonate + Coenzyme A + proton  (cytosol)
   Genes: WP_017448721.1

28. Palmitoyl Coenzyme A Hydrolase (HMR_0414), EC 3.1.2.2
   adrenyl coenzyme A + Water => adrenic acid + Coenzyme A + proton  (cytosol)
   Genes: C748_RS0100375 or WP_005464966.1

29. (9Z,11E,15Z)-(13S)-hydroperoxyoctadeca-9,11,15-trienoate 12,13-hydro-lyase [(9Z,15Z)-(13S)-12,13-epoxyoctadeca-9,11,15-trienoate... <Preview truncated at 128 characters> (HPODTNT)
   (9Z,11E,14Z)-(13S)-13-Hydroperoxyoctadeca-9,11,14-trienoic acid <=> (9Z,15Z)-(13S)-12,13-Epoxyoctadeca-9,11,15-trienoic acid + Water  (cytosol)
   Genes: WP_015313046.1

30. Palmitoyl-CoA:retinol O-acyltransferase (PCOAAT)
   O2 + Palmitoyl-CoA (n-C16:0CoA) + All-trans-Retinol => Retinyl Palmitate + Coenzyme A + Water  (cytosol)
   Genes: WP_005461502.1 or C748_RS0107560

Genes: C748_RS0109845, C748_RS0103265, C748_RS0120655, WP_005457699.1, C748_RS0107020, C748_RS0102865, WP_005458696.1, WP_011106441.1, WP_017447419.1, WP_017448096.1, WP_017447874.1, WP_017448949.1, C748_RS0104045, C748_RS0118880, C748_RS0111955, C748_RS0111975, WP_017448408.1, WP_005464966.1, C748_RS0100375, WP_017448721.1, C748_RS0107025, C748_RS0120650, C748_RS0102860, WP_015313046.1, C748_RS0111960, WP_017448362.1, WP_005461502.1, C748_RS0107560